1123523.3 (emmamglass/PATHGENN): genome-scale metabolic model of Staphylococcus aureus subsp. aureus 11819-97
File 1123523.3.sbml in the GitHub repository emmamglass/PATHGENN.

The model has 1149 reactions, 1212 metabolites and 867 genes. Metabolites by compartment: cytosol 1175, extracellular 37.
The model file names no subsystems; reactions are grouped by the subsystem or pathway that their identifiers have in BiGG, VMH, KEGG or MetaCyc, so a group may be only a fragment of its pathway.

Subsystems (reactions, genes):
- Reactions with no subsystem: 101, 124
- Purine metabolism: 80, 74
- Pyrimidine metabolism: 70, 54
- Exchange and demand reactions: 42, 0
- Fatty acid biosynthesis: 39, 17
- Arginine and proline metabolism: 33, 39
- Transport: 32, 0
- Glycolysis / Gluconeogenesis: 31, 54
- Glycine, serine and threonine metabolism: 28, 33
- Cysteine and methionine metabolism: 24, 26
- Ubiquinone and other terpenoid-quinone biosynthesis: 23, 20
- Porphyrin and chlorophyll metabolism: 22, 29
- Pentose phosphate pathway: 21, 28
- Metabolism of xenobiotics by cytochrome P450: 20, 6
- Fatty acid elongation: 19, 5
- Phenylalanine, tyrosine and tryptophan biosynthesis: 19, 24
- Amino sugar and nucleotide sugar metabolism: 18, 23
- Alanine, aspartate and glutamate metabolism: 17, 22
- Folate biosynthesis: 17, 15
- Valine, leucine and isoleucine biosynthesis: 16, 10
- Glycerophospholipid metabolism: 15, 19
- Histidine metabolism: 15, 17
- Nicotinate and nicotinamide metabolism: 14, 17
- Pyruvate metabolism: 14, 25
- Valine, leucine and isoleucine degradation: 14, 11
- Pantothenate and CoA biosynthesis: 14, 15
- Galactose metabolism: 13, 21
- Starch and sucrose metabolism: 13, 16
- One carbon pool by folate: 13, 11
- Phenylalanine metabolism: 12, 20
- Riboflavin metabolism: 12, 16
- Terpenoid backbone biosynthesis: 12, 11
- Citrate cycle (TCA cycle): 12, 15
- Lysine biosynthesis: 11, 17
- Methane metabolism: 11, 11
- Drug metabolism - other enzymes: 10, 10
- Tryptophan metabolism: 10, 13
- Peptidoglycan biosynthesis: 9, 11
- Fructose and mannose metabolism: 9, 16
- Thiamine metabolism: 9, 12
- Glycerolipid metabolism: 9, 17
- Pentose and glucuronate interconversions: 9, 13
- Benzoate degradation: 8, 10
- Glutathione metabolism: 8, 6
- Selenocompound metabolism: 7, 23
- Glyoxylate and dicarboxylate metabolism: 7, 18
- Fatty Acid Degradation: 7, 13
- Propanoate metabolism: 7, 10
- Vitamin B6 metabolism: 7, 8
- Butanoate metabolism: 6, 5
- Limonene and pinene degradation: 6, 10
- Biotin metabolism: 6, 6
- Glucosinolate biosynthesis: 6, 1
- beta-Alanine metabolism: 5, 7
- Streptomycin biosynthesis: 4, 11
- Chloroalkane and chloroalkene degradation: 4, 8
- Drug metabolism - cytochrome P450: 4, 6
- Sulfur metabolism: 4, 8
- Nitrogen metabolism: 4, 11
- D-Alanine metabolism: 4, 8
- Aminobenzoate degradation: 4, 5
- Primary bile acid biosynthesis: 4, 1
- Nitrotoluene degradation: 4, 2
- Carotenoid biosynthesis: 3, 2
- Tyrosine metabolism: 3, 6
- D-Glutamine and D-glutamate metabolism: 3, 4
- Taurine and hypotaurine metabolism: 3, 4
- staphyloxanthin biosynthesis: 3, 1
- alpha-Linolenic acid metabolism: 3, 1
- Ascorbate and aldarate metabolism: 3, 10
- Styrene degradation: 3, 5
- Cyanoamino acid metabolism: 3, 2
- Chlorocyclohexane and chlorobenzene degradation: 3, 6
- Xylene degradation: 3, 3
- Inositol phosphate metabolism: 3, 4
- D-Arginine and D-ornithine metabolism: 3, 2
- Aminoacyl-tRNA biosynthesis: 2, 3
- Naphthalene degradation: 2, 4
- molybdenum cofactor biosynthesis: 2, 4
- Caprolactam degradation: 2, 6
- Geraniol degradation: 2, 1
- Lipopolysaccharide biosynthesis: 2, 2
- Lipoic acid metabolism: 2, 4
- Ether lipid metabolism: 2, 3
- Sphingolipid metabolism: 2, 2
- Carbon fixation in photosynthetic organisms: 2, 4
- Phenylpropanoid biosynthesis: 2, 2
- Arachidonic acid metabolism: 2, 2
- C4 photosynthetic carbon assimilation cycle, NAD-ME type: 2, 0
- Butirosin and neomycin biosynthesis: 1, 3
- trehalose degradation I (low osmolarity): 1, 1
- glycerol degradation V: 1, 5
- Steroid biosynthesis: 1, 1
- pyruvate fermentation to acetate and lactate I: 1, 5
- Retinol metabolism: 1, 3
- Biosynthesis of unsaturated fatty acids: 1, 4
- C5-Branched dibasic acid metabolism: 1, 2
- Ethylbenzene degradation: 1, 1
- unsaturated, even numbered fatty acid beta-oxidation: 1, 1
- Synthesis and degradation of ketone bodies: 1, 2
- enterobacterial common antigen biosynthesis: 1, 1
- superpathway of seleno-compound metabolism: 1, 3
- 4-hydroxyphenylacetate degradation: 1, 1
- Phosphonate and phosphinate metabolism: 1, 1
- Penicillin and cephalosporin biosynthesis: 1, 1
- beta-alanine biosynthesis II: 1, 3
- citrate lyase activation: 1, 1
- base-degraded thiamine salvage: 1, 1
- ribose phosphorylation: 1, 1
- N-Glycan biosynthesis: 1, 1
- fatty acid beta-oxidation II (peroxisome): 1, 1
- Steroid degradation: 1, 1
- Biosynthesis of ansamycins: 1, 2
- Carbon fixation pathways in prokaryotes: 1, 1
- superpathway of cytosolic glycolysis (plants), pyruvate dehydrogenase and TCA cycle: 1, 4
- Polyketide sugar unit biosynthesis: 1, 1
- Lysine degradation: 1, 1
- cyanate degradation: 1, 1
- Steroid hormone biosynthesis: 1, 1
- rubber biosynthesis: 1, 0
- iron reduction and absorption: 1, 0
- L-lysine biosynthesis I: 1, 0
- 4-coumarate degradation (anaerobic): 1, 0
- superpathway of fatty acid biosynthesis initiation (E. coli): 1, 0
- poly(ribitol phosphate) wall teichoic acid biosynthesis I (B. subtilis): 1, 0

Biomass reaction Biomass Reaction: 0.4 Protein biosynthesis + 0.15 RNA transcription + 0.05 DNA replication + 0.05 Lipid + 0.2 Cell Wall polymer + 0.2 Cofactor Pool + 20 H2O + 20 ATP => Biomass + 20 ADP + 20 Phosphate